One subsystem of Hyphomicrobium-nitrativorans (paromita98/RECONSTRUCTION-OF-GENOME-SCALE-METABOLIC-MODEL), a genome-scale metabolic model of Hyphomicrobium nitrativorans: 7 reactions and 2 genes.

1. GTP 7,8-8,9-dihydrolase, EC 3.5.4.16
   H2O + GTP -> 2 H+ + Formate + 7,8-Dihydroneopterin 3'-triphosphate  (cytosol)
   Genes: NC_022997_1_1209602_1210153 or NC_022997_1_1281232_1280696

2. formamidopyrimidine nucleoside triphosphate amidohydrolase, EC 3.5.4.16
   H2O + Formamidopyrimidine nucleoside triphosphate <-> H+ + Formate + 2,5-Diaminopyrimidine nucleoside triphosphate  (cytosol)
   Genes: NC_022997_1_1209602_1210153 or NC_022997_1_1281232_1280696

3. 2,5-Diaminopyrimidine nucleoside triphosphate mutase, EC 3.5.4.16
   2,5-Diaminopyrimidine nucleoside triphosphate <-> 2,5-Diamino-6-(5'-triphosphoryl-3',4'-trihydroxy-2'-oxopentyl)- amino-4-oxopyrimidine  (cytosol)
   Genes: NC_022997_1_1209602_1210153 or NC_022997_1_1281232_1280696

4. 2-Amino-4-hydroxy-6-(erythro-1,2,3-trihydroxypropyl) dihydropteridine triphosphate hydrolase, EC 3.5.4.16
   2,5-Diamino-6-(5'-triphosphoryl-3',4'-trihydroxy-2'-oxopentyl)- amino-4-oxopyrimidine -> H2O + 7,8-Dihydroneopterin 3'-triphosphate  (cytosol)
   Genes: NC_022997_1_1209602_1210153 or NC_022997_1_1281232_1280696

5. 2-amino-4-hydroxy-6-(erythro-1,2,3-trihydroxypropyl) dihydropteridine triphosphate lyase, EC 4.2.3.12, 4.6.1.10
   7,8-Dihydroneopterin 3'-triphosphate <-> Triphosphate + 6-Pyruvoyltetrahydropterin  (cytosol)

6. 6-Lactoyl-5,6,7,8-tetrahydropterin:NADP+ 2'-oxidoreductase, EC 1.1.1.153
   NADP + 6-Lactoyl-5,6,7,8-tetrahydropterin <-> H+ + NADPH + 6-Pyruvoyltetrahydropterin  (cytosol)

7. GTP 8,9-hydrolase, EC 3.5.4.16
   H2O + GTP -> H+ + Formamidopyrimidine nucleoside triphosphate  (cytosol)
   Genes: NC_022997_1_1209602_1210153 or NC_022997_1_1281232_1280696

Subsystem: threo-tetrahydrobiopterin biosynthesis